Pathway: Metabolic pathways - Methylomonas sp. LL1 (part 1 of 6)
KEGG pathway mell01100
Organism: Methylomonas sp. LL1 (Prokaryotes > Bacteria > other Gammaproteobacteria > Methylomonas)
Projected from a reference pathway through KEGG orthologs, so not all of it need apply to this organism.
Class: Pathway map

Fatty acid biosynthesis, elongation (module M00083, complete in this genome)
(1) Acetyl-[acyl-carrier protein] + Malonyl-[acyl-carrier protein] <=> Acetoacetyl-[acp]. Acetyl-[acyl-carrier protein] + Malonyl-[acyl-carrier protein] <=> Acetoacetyl-[acp] + CO2 + Acyl-carrier protein (R04355, EC 2.3.1.179, 2.3.1.41). Catalysed by 3-oxoacyl-[acyl-carrier-protein] synthase I: fabB (IVG45_08130), IVG45_15145, IVG45_19185; 3-oxoacyl-[acyl-carrier-protein] synthase II: IVG45_15160, fabF (IVG45_22050).
(2) Acetoacetyl-[acp] <=> (3R)-3-Hydroxybutanoyl-[acyl-carrier protein]. (3R)-3-Hydroxybutanoyl-[acyl-carrier protein] + NADP+ <=> Acetoacetyl-[acp] + NADPH + H+ (R04533, EC 1.1.1.100). Catalysed by 3-oxoacyl-[acyl-carrier protein] reductase: fabG (IVG45_12580), fabG (IVG45_15155).
(3) (3R)-3-Hydroxybutanoyl-[acyl-carrier protein] <=> But-2-enoyl-[acyl-carrier protein]. (3R)-3-Hydroxybutanoyl-[acyl-carrier protein] <=> But-2-enoyl-[acyl-carrier protein] + H2O (R04428, EC 4.2.1.59). Catalysed by 3-hydroxyacyl-[acyl-carrier protein] dehydratase / trans-2-decenoyl-[acyl-carrier protein] isomerase: fabA (IVG45_08125); 3-hydroxyacyl-[acyl-carrier-protein] dehydratase: fabZ (IVG45_04680).
(4) But-2-enoyl-[acyl-carrier protein] <=> Butyryl-[acp]. Butyryl-[acp] + NAD+ <=> But-2-enoyl-[acyl-carrier protein] + NADH + H+ (R04429, EC 1.3.1.9). Catalysed by enoyl-[acyl-carrier protein] reductase / trans-2-enoyl-CoA reductase (NAD+): IVG45_17905.
(5) Butyryl-[acp] + Malonyl-[acyl-carrier protein] <=> 3-Oxohexanoyl-[acp]. Butyryl-[acp] + Malonyl-[acyl-carrier protein] <=> 3-Oxohexanoyl-[acp] + CO2 + Acyl-carrier protein (R04952, EC 2.3.1.179, 2.3.1.41). Catalysed by 3-oxoacyl-[acyl-carrier-protein] synthase I: fabB, IVG45_15145, IVG45_19185; 3-oxoacyl-[acyl-carrier-protein] synthase II: IVG45_15160, fabF.
(6) 3-Oxohexanoyl-[acp] <=> (3R)-3-Hydroxyhexanoyl-[acyl-carrier protein]. (3R)-3-Hydroxyhexanoyl-[acyl-carrier protein] + NADP+ <=> 3-Oxohexanoyl-[acp] + NADPH + H+ (R04953, EC 1.1.1.100). Catalysed by 3-oxoacyl-[acyl-carrier protein] reductase: fabG.
(7) (3R)-3-Hydroxyhexanoyl-[acyl-carrier protein] <=> trans-Hex-2-enoyl-[acp]. (3R)-3-Hydroxyhexanoyl-[acyl-carrier protein] <=> trans-Hex-2-enoyl-[acp] + H2O (R04954, EC 4.2.1.59). Catalysed by 3-hydroxyacyl-[acyl-carrier protein] dehydratase / trans-2-decenoyl-[acyl-carrier protein] isomerase: fabA; 3-hydroxyacyl-[acyl-carrier-protein] dehydratase: fabZ.
(8) trans-Hex-2-enoyl-[acp] <=> Hexanoyl-[acp]. Hexanoyl-[acp] + NAD+ <=> trans-Hex-2-enoyl-[acp] + NADH + H+ (R04955, EC 1.3.1.9). Catalysed by enoyl-[acyl-carrier protein] reductase / trans-2-enoyl-CoA reductase (NAD+): IVG45_17905.
(9) Hexanoyl-[acp] + Malonyl-[acyl-carrier protein] <=> 3-Oxooctanoyl-[acp]. Hexanoyl-[acp] + Malonyl-[acyl-carrier protein] <=> 3-Oxooctanoyl-[acp] + CO2 + Acyl-carrier protein (R04957, EC 2.3.1.179, 2.3.1.41). Catalysed by 3-oxoacyl-[acyl-carrier-protein] synthase I: fabB, IVG45_15145, IVG45_19185; 3-oxoacyl-[acyl-carrier-protein] synthase II: IVG45_15160, fabF.
(10) 3-Oxooctanoyl-[acp] <=> (3R)-3-Hydroxyoctanoyl-[acyl-carrier protein]. (3R)-3-Hydroxyoctanoyl-[acyl-carrier protein] + NADP+ <=> 3-Oxooctanoyl-[acp] + NADPH + H+ (R04536, EC 1.1.1.100). Catalysed by 3-oxoacyl-[acyl-carrier protein] reductase: fabG.
(11) (3R)-3-Hydroxyoctanoyl-[acyl-carrier protein] <=> trans-Oct-2-enoyl-[acp]. (3R)-3-Hydroxyoctanoyl-[acyl-carrier protein] <=> trans-Oct-2-enoyl-[acp] + H2O (R04537, EC 4.2.1.59). Catalysed by 3-hydroxyacyl-[acyl-carrier protein] dehydratase / trans-2-decenoyl-[acyl-carrier protein] isomerase: fabA; 3-hydroxyacyl-[acyl-carrier-protein] dehydratase: fabZ.
(12) trans-Oct-2-enoyl-[acp] <=> Octanoyl-[acp]. Octanoyl-[acp] + NAD+ <=> trans-Oct-2-enoyl-[acp] + NADH + H+ (R04958, EC 1.3.1.9). Catalysed by enoyl-[acyl-carrier protein] reductase / trans-2-enoyl-CoA reductase (NAD+): IVG45_17905.
(13) Octanoyl-[acp] + Malonyl-[acyl-carrier protein] <=> 3-Oxodecanoyl-[acp]. Octanoyl-[acp] + Malonyl-[acyl-carrier protein] <=> 3-Oxodecanoyl-[acp] + CO2 + Acyl-carrier protein (R04960, EC 2.3.1.179, 2.3.1.41). Catalysed by 3-oxoacyl-[acyl-carrier-protein] synthase I: fabB, IVG45_15145, IVG45_19185; 3-oxoacyl-[acyl-carrier-protein] synthase II: IVG45_15160, fabF.
(14) 3-Oxodecanoyl-[acp] <=> (3R)-3-Hydroxydecanoyl-[acyl-carrier protein]. (3R)-3-Hydroxydecanoyl-[acyl-carrier protein] + NADP+ <=> 3-Oxodecanoyl-[acp] + NADPH (R04534, EC 1.1.1.100). Catalysed by 3-oxoacyl-[acyl-carrier protein] reductase: fabG.
(15) (3R)-3-Hydroxydecanoyl-[acyl-carrier protein] <=> trans-Dec-2-enoyl-[acp]. (3R)-3-Hydroxydecanoyl-[acyl-carrier protein] <=> trans-Dec-2-enoyl-[acp] + H2O (R04535, EC 4.2.1.59). Catalysed by 3-hydroxyacyl-[acyl-carrier protein] dehydratase / trans-2-decenoyl-[acyl-carrier protein] isomerase: fabA; 3-hydroxyacyl-[acyl-carrier-protein] dehydratase: fabZ.
(16) trans-Dec-2-enoyl-[acp] <=> Decanoyl-[acp]. Decanoyl-[acp] + NAD+ <=> trans-Dec-2-enoyl-[acp] + NADH + H+ (R04961, EC 1.3.1.9). Catalysed by enoyl-[acyl-carrier protein] reductase / trans-2-enoyl-CoA reductase (NAD+): IVG45_17905.
(17) Decanoyl-[acp] + Malonyl-[acyl-carrier protein] <=> 3-Oxododecanoyl-[acp]. Decanoyl-[acp] + Malonyl-[acyl-carrier protein] <=> 3-Oxododecanoyl-[acp] + CO2 + Acyl-carrier protein (R04963, EC 2.3.1.179, 2.3.1.41). Catalysed by 3-oxoacyl-[acyl-carrier-protein] synthase I: fabB, IVG45_15145, IVG45_19185; 3-oxoacyl-[acyl-carrier-protein] synthase II: IVG45_15160, fabF.
(18) 3-Oxododecanoyl-[acp] <=> (3R)-3-Hydroxydodecanoyl-[acyl-carrier protein]. (3R)-3-Hydroxydodecanoyl-[acyl-carrier protein] + NADP+ <=> 3-Oxododecanoyl-[acp] + NADPH + H+ (R04964, EC 1.1.1.100). Catalysed by 3-oxoacyl-[acyl-carrier protein] reductase: fabG.
(19) (3R)-3-Hydroxydodecanoyl-[acyl-carrier protein] <=> trans-Dodec-2-enoyl-[acp]. (3R)-3-Hydroxydodecanoyl-[acyl-carrier protein] <=> trans-Dodec-2-enoyl-[acp] + H2O (R04965, EC 4.2.1.59). Catalysed by 3-hydroxyacyl-[acyl-carrier protein] dehydratase / trans-2-decenoyl-[acyl-carrier protein] isomerase: fabA; 3-hydroxyacyl-[acyl-carrier-protein] dehydratase: fabZ.
(20) trans-Dodec-2-enoyl-[acp] <=> Dodecanoyl-[acyl-carrier protein]. Dodecanoyl-[acyl-carrier protein] + NAD+ <=> trans-Dodec-2-enoyl-[acp] + NADH + H+ (R04724, EC 1.3.1.9). Catalysed by enoyl-[acyl-carrier protein] reductase / trans-2-enoyl-CoA reductase (NAD+): IVG45_17905.
(21) Dodecanoyl-[acyl-carrier protein] + Malonyl-[acyl-carrier protein] <=> 3-Oxotetradecanoyl-[acp]. Dodecanoyl-[acyl-carrier protein] + Malonyl-[acyl-carrier protein] <=> 3-Oxotetradecanoyl-[acp] + CO2 + Acyl-carrier protein (R04726, EC 2.3.1.179, 2.3.1.41). Catalysed by 3-oxoacyl-[acyl-carrier-protein] synthase I: fabB, IVG45_15145, IVG45_19185; 3-oxoacyl-[acyl-carrier-protein] synthase II: IVG45_15160, fabF.
(22) 3-Oxotetradecanoyl-[acp] <=> (3R)-3-Hydroxytetradecanoyl-[acyl-carrier protein]. (3R)-3-Hydroxytetradecanoyl-[acyl-carrier protein] + NADP+ <=> 3-Oxotetradecanoyl-[acp] + NADPH + H+ (R04566, EC 1.1.1.100). Catalysed by 3-oxoacyl-[acyl-carrier protein] reductase: fabG.
(23) (3R)-3-Hydroxytetradecanoyl-[acyl-carrier protein] <=> trans-Tetradec-2-enoyl-[acp]. (3R)-3-Hydroxytetradecanoyl-[acyl-carrier protein] <=> trans-Tetradec-2-enoyl-[acp] + H2O (R04568, EC 4.2.1.59). Catalysed by 3-hydroxyacyl-[acyl-carrier protein] dehydratase / trans-2-decenoyl-[acyl-carrier protein] isomerase: fabA; 3-hydroxyacyl-[acyl-carrier-protein] dehydratase: fabZ.
(24) trans-Tetradec-2-enoyl-[acp] <=> Tetradecanoyl-[acp]. Tetradecanoyl-[acp] + NAD+ <=> trans-Tetradec-2-enoyl-[acp] + NADH + H+ (R04966, EC 1.3.1.9). Catalysed by enoyl-[acyl-carrier protein] reductase / trans-2-enoyl-CoA reductase (NAD+): IVG45_17905.
(25) Tetradecanoyl-[acp] + Malonyl-[acyl-carrier protein] <=> 3-Oxohexadecanoyl-[acp]. Tetradecanoyl-[acp] + Malonyl-[acyl-carrier protein] <=> 3-Oxohexadecanoyl-[acp] + CO2 + Acyl-carrier protein (R04968, EC 2.3.1.179, 2.3.1.41). Catalysed by 3-oxoacyl-[acyl-carrier-protein] synthase I: fabB, IVG45_15145, IVG45_19185; 3-oxoacyl-[acyl-carrier-protein] synthase II: IVG45_15160, fabF.
(26) 3-Oxohexadecanoyl-[acp] <=> (3R)-3-Hydroxypalmitoyl-[acyl-carrier protein]. (3R)-3-Hydroxypalmitoyl-[acyl-carrier protein] + NADP+ <=> 3-Oxohexadecanoyl-[acp] + NADPH + H+ (R04543, EC 1.1.1.100). Catalysed by 3-oxoacyl-[acyl-carrier protein] reductase: fabG.
(27) (3R)-3-Hydroxypalmitoyl-[acyl-carrier protein] <=> trans-Hexadec-2-enoyl-[acp]. (3R)-3-Hydroxypalmitoyl-[acyl-carrier protein] <=> trans-Hexadec-2-enoyl-[acp] + H2O (R04544, EC 4.2.1.59). Catalysed by 3-hydroxyacyl-[acyl-carrier protein] dehydratase / trans-2-decenoyl-[acyl-carrier protein] isomerase: fabA; 3-hydroxyacyl-[acyl-carrier-protein] dehydratase: fabZ.
(28) trans-Hexadec-2-enoyl-[acp] <=> Hexadecanoyl-[acp]. Hexadecanoyl-[acp] + NAD+ <=> trans-Hexadec-2-enoyl-[acp] + NADH + H+ (R04969, EC 1.3.1.9). Catalysed by enoyl-[acyl-carrier protein] reductase / trans-2-enoyl-CoA reductase (NAD+): IVG45_17905.

Citrate cycle (TCA cycle, Krebs cycle) (module M00009, complete in this genome)
(1) Acetyl-CoA + Oxaloacetate <=> Citrate. Citrate + CoA <=> Acetyl-CoA + H2O + Oxaloacetate (R00351, EC 2.3.3.1). Catalysed by citrate synthase: IVG45_04860, gltA (IVG45_17430).
(2) Citrate <=> Isocitrate. Citrate <=> cis-Aconitate + H2O (R01325, EC 4.2.1.3). Catalysed by aconitate hydratase 2 / 2-methylisocitrate dehydratase: acnB (IVG45_08210). Then: Isocitrate <=> cis-Aconitate + H2O (R01900, EC 4.2.1.3). Catalysed by aconitate hydratase 2 / 2-methylisocitrate dehydratase: acnB. Alternatively: Citrate <=> Isocitrate (R01324, EC 4.2.1.3). Catalysed by aconitate hydratase 2 / 2-methylisocitrate dehydratase: acnB.
(3) Isocitrate <=> 2-Oxoglutarate. Isocitrate + NADP+ <=> Oxalosuccinate + NADPH + H+ (R01899, EC 1.1.1.42). Catalysed by isocitrate dehydrogenase: IVG45_14550. Then: Oxalosuccinate <=> 2-Oxoglutarate + CO2 (R00268, EC 1.1.1.42). Catalysed by isocitrate dehydrogenase: IVG45_14550. Alternatively: Isocitrate + NADP+ <=> 2-Oxoglutarate + CO2 + NADPH + H+ (R00267, EC 1.1.1.42). Catalysed by isocitrate dehydrogenase: IVG45_14550. Alternatively: Isocitrate + NAD+ <=> 2-Oxoglutarate + CO2 + NADH + H+ (R00709, EC 1.1.1.41). Catalysed by isocitrate dehydrogenase (NAD+): IVG45_08220.
(4) 2-Oxoglutarate + Enzyme N6-(lipoyl)lysine => [Dihydrolipoyllysine-residue succinyltransferase] S-succinyldihydrolipoyllysine. 2-Oxoglutarate + Thiamin diphosphate <=> 3-Carboxy-1-hydroxypropyl-ThPP + CO2 (R00621, EC 1.2.4.2). Catalysed by 2-oxoglutarate dehydrogenase E1 component: IVG45_04005. Then: 3-Carboxy-1-hydroxypropyl-ThPP + Enzyme N6-(lipoyl)lysine <=> [Dihydrolipoyllysine-residue succinyltransferase] S-succinyldihydrolipoyllysine + Thiamin diphosphate (R03316, EC 1.2.4.2). Catalysed by 2-oxoglutarate dehydrogenase E1 component: IVG45_04005. Alternatively: 2-Oxoglutarate + Enzyme N6-(lipoyl)lysine <=> [Dihydrolipoyllysine-residue succinyltransferase] S-succinyldihydrolipoyllysine + CO2 (R01700, EC 1.2.4.2). Catalysed by 2-oxoglutarate dehydrogenase E1 component: IVG45_04005.
(5) [Dihydrolipoyllysine-residue succinyltransferase] S-succinyldihydrolipoyllysine => Succinyl-CoA + Enzyme N6-(dihydrolipoyl)lysine. Succinyl-CoA + Enzyme N6-(dihydrolipoyl)lysine <=> CoA + [Dihydrolipoyllysine-residue succinyltransferase] S-succinyldihydrolipoyllysine (R02570, EC 2.3.1.61). Catalysed by 2-oxoglutarate dehydrogenase E2 component (dihydrolipoamide succinyltransferase): odhB (IVG45_04000).
(6) Enzyme N6-(dihydrolipoyl)lysine <=> Enzyme N6-(lipoyl)lysine. Enzyme N6-(dihydrolipoyl)lysine + NAD+ <=> Enzyme N6-(lipoyl)lysine + NADH + H+ (R07618, EC 1.8.1.4). Catalysed by dihydrolipoyl dehydrogenase: lpdA (IVG45_16635).
(7) Succinyl-CoA <=> Succinate. ATP + Succinate + CoA <=> ADP + Orthophosphate + Succinyl-CoA (R00405, EC 6.2.1.5). Catalysed by succinyl-CoA synthetase alpha subunit: sucD (IVG45_19720); succinyl-CoA synthetase beta subunit: sucC (IVG45_19725).
(8) Succinate <=> Fumarate. Quinone + Succinate <=> Hydroquinone + Fumarate (R02164, EC 1.3.5.1). Catalysed by succinate dehydrogenase flavoprotein subunit: IVG45_04880; succinate dehydrogenase iron-sulfur subunit: IVG45_04885; succinate dehydrogenase cytochrome b subunit: sdhC (IVG45_04870); succinate dehydrogenase membrane anchor subunit: sdhD (IVG45_04875).
(9) Fumarate <=> (S)-Malate. (S)-Malate <=> Fumarate + H2O (R01082, EC 4.2.1.2). Catalysed by fumarate hydratase, class I: IVG45_16015.
(10) (S)-Malate <=> Oxaloacetate. (S)-Malate + NAD+ <=> Oxaloacetate + NADH + H+ (R00342, EC 1.1.1.37). Catalysed by malate dehydrogenase: IVG45_03005.

Tetrahydrofolate biosynthesis, GTP => THF (module M00126, complete in this genome)
(1) GTP <=> Formamidopyrimidine nucleoside triphosphate. GTP + H2O <=> Formamidopyrimidine nucleoside triphosphate (R00428, EC 3.5.4.16). Catalysed by GTP cyclohydrolase IA: folE (IVG45_12640); GTP cyclohydrolase IB: IVG45_11270.
(2) Formamidopyrimidine nucleoside triphosphate <=> 2,5-Diaminopyrimidine nucleoside triphosphate. Formamidopyrimidine nucleoside triphosphate + H2O <=> 2,5-Diaminopyrimidine nucleoside triphosphate + Formate (R05046, EC 3.5.4.16). Catalysed by GTP cyclohydrolase IA: folE; GTP cyclohydrolase IB: IVG45_11270.
(3) 2,5-Diaminopyrimidine nucleoside triphosphate <=> 2,5-Diamino-6-(5'-triphosphoryl-3',4'-trihydroxy-2'-oxopentyl)-amino-4-oxopyrimidine (R05048, EC 3.5.4.16). Catalysed by GTP cyclohydrolase IA: folE; GTP cyclohydrolase IB: IVG45_11270.
(4) 2,5-Diamino-6-(5'-triphosphoryl-3',4'-trihydroxy-2'-oxopentyl)-amino-4-oxopyrimidine <=> 7,8-Dihydroneopterin 3'-triphosphate. 7,8-Dihydroneopterin 3'-triphosphate + H2O <=> 2,5-Diamino-6-(5'-triphosphoryl-3',4'-trihydroxy-2'-oxopentyl)-amino-4-oxopyrimidine (R04639, EC 3.5.4.16). Catalysed by GTP cyclohydrolase IA: folE; GTP cyclohydrolase IB: IVG45_11270.
(5) 7,8-Dihydroneopterin 3'-triphosphate <=> Dihydroneopterin phosphate. Reaction R04638. No gene is listed for this step.
(6) Dihydroneopterin phosphate <=> 7,8-Dihydroneopterin. Reaction R04621. No gene is listed for this step.
  Alternative to steps 5-6: 7,8-Dihydroneopterin 3'-triphosphate <=> 7,8-Dihydroneopterin. 7,8-Dihydroneopterin 3'-triphosphate + 3 H2O <=> 7,8-Dihydroneopterin + 3 Orthophosphate (R04620, EC 3.1.3.1). Catalysed by alkaline phosphatase D: family.
(7) 7,8-Dihydroneopterin <=> 6-(Hydroxymethyl)-7,8-dihydropterin. 7,8-Dihydroneopterin <=> Glycolaldehyde + 6-(Hydroxymethyl)-7,8-dihydropterin (R03504, EC 4.1.2.25). Catalysed by 7,8-dihydroneopterin aldolase/epimerase/oxygenase: folB (IVG45_20230).
(8) 6-(Hydroxymethyl)-7,8-dihydropterin <=> 6-Hydroxymethyl-7,8-dihydropterin diphosphate. ATP + 6-(Hydroxymethyl)-7,8-dihydropterin <=> AMP + 6-Hydroxymethyl-7,8-dihydropterin diphosphate (R03503, EC 2.7.6.3). Catalysed by 2-amino-4-hydroxy-6-hydroxymethyldihydropteridine diphosphokinase: folK (IVG45_15250), folK (IVG45_20225).
(9) From the product of step 7: 6-(Hydroxymethyl)-7,8-dihydropterin <=> Dihydropteroate. 6-(Hydroxymethyl)-7,8-dihydropterin + 4-Aminobenzoate <=> Dihydropteroate + H2O (R03066, EC 2.5.1.15). Catalysed by dihydropteroate synthase: folP (IVG45_05900).
(10) From the product of step 8: 6-Hydroxymethyl-7,8-dihydropterin diphosphate <=> Dihydropteroate. 6-Hydroxymethyl-7,8-dihydropterin diphosphate + 4-Aminobenzoate <=> Diphosphate + Dihydropteroate (R03067, EC 2.5.1.15). Catalysed by dihydropteroate synthase: folP.
(11) Dihydropteroate <=> Dihydrofolate. ATP + Dihydropteroate + L-Glutamate <=> ADP + Orthophosphate + Dihydrofolate (R02237, EC 6.3.2.12, 6.3.2.17). Catalysed by dihydrofolate synthase / folylpolyglutamate synthase: folC (IVG45_02460).
(12) Dihydrofolate <=> Tetrahydrofolate. Tetrahydrofolate + NAD+ <=> Dihydrofolate + NADH + H+ (R00936, EC 1.5.1.3). Catalysed by dihydrofolate reductase: IVG45_19315. Alternatively: Tetrahydrofolate + NADP+ <=> Dihydrofolate + NADPH + H+ (R00939, EC 1.5.1.3). Catalysed by dihydrofolate reductase: IVG45_19315.

Pentose phosphate pathway (Pentose phosphate cycle) (module M00004, complete in this genome)
(1) beta-D-Glucose 6-phosphate <=> D-Glucono-1,5-lactone 6-phosphate. beta-D-Glucose 6-phosphate + NADP+ <=> D-Glucono-1,5-lactone 6-phosphate + NADPH + H+ (R02736, EC 1.1.1.363, 1.1.1.49). Catalysed by glucose-6-phosphate 1-dehydrogenase: zwf (IVG45_08435), IVG45_14055. Alternatively: beta-D-Glucose 6-phosphate + NAD+ <=> D-Glucono-1,5-lactone 6-phosphate + NADH + H+ (R10907, EC 1.1.1.363). Catalysed by glucose-6-phosphate 1-dehydrogenase: zwf, IVG45_14055.
(2) D-Glucono-1,5-lactone 6-phosphate <=> 6-Phospho-D-gluconate. D-Glucono-1,5-lactone 6-phosphate + H2O <=> 6-Phospho-D-gluconate (R02035, EC 3.1.1.31). Catalysed by 6-phosphogluconolactonase: pgl (IVG45_08440).
(3) 6-Phospho-D-gluconate <=> D-Ribulose 5-phosphate. 6-Phospho-D-gluconate + NADP+ <=> D-Ribulose 5-phosphate + CO2 + NADPH + H+ (R01528, EC 1.1.1.44). Catalysed by 6-phosphogluconate dehydrogenase: gnd (IVG45_08475). Alternatively: 6-Phospho-D-gluconate + NAD+ <=> D-Ribulose 5-phosphate + CO2 + NADH + H+ (R10221, EC 1.1.1.343). Catalysed by 6-phosphogluconate dehydrogenase: gnd.
(4) D-Ribulose 5-phosphate <=> D-Xylulose 5-phosphate (R01529, EC 5.1.3.1). Catalysed by ribulose-phosphate 3-epimerase: rpe (IVG45_08505).
(5) From the product of step 3: D-Ribulose 5-phosphate <=> D-Ribose 5-phosphate. D-Ribose 5-phosphate <=> D-Ribulose 5-phosphate (R01056, EC 5.3.1.6). Catalysed by ribose 5-phosphate isomerase A: rpiA (IVG45_02585), rpiA (IVG45_13290).
(6) D-Ribose 5-phosphate + D-Xylulose 5-phosphate <=> Sedoheptulose 7-phosphate + D-Glyceraldehyde 3-phosphate. Sedoheptulose 7-phosphate + D-Glyceraldehyde 3-phosphate <=> D-Ribose 5-phosphate + D-Xylulose 5-phosphate (R01641, EC 2.2.1.1). Catalysed by transketolase: tkt (IVG45_14900), tkt (IVG45_20190).
(7) Sedoheptulose 7-phosphate + D-Glyceraldehyde 3-phosphate <=> D-Erythrose 4-phosphate + D-Fructose 6-phosphate (R08575, EC 2.2.1.2). Catalysed by transaldolase: IVG45_14890.
(8) D-Erythrose 4-phosphate + D-Xylulose 5-phosphate <=> D-Fructose 6-phosphate + D-Glyceraldehyde 3-phosphate. D-Fructose 6-phosphate + D-Glyceraldehyde 3-phosphate <=> D-Erythrose 4-phosphate + D-Xylulose 5-phosphate (R01067, EC 2.2.1.1). Catalysed by transketolase: tkt.
(9) D-Fructose 6-phosphate <=> alpha-D-Glucose 6-phosphate. alpha-D-Glucose 6-phosphate <=> D-Fructose 6-phosphate (R13199, EC 5.3.1.9). Catalysed by glucose-6-phosphate isomerase: pgi (IVG45_19380).
(10) alpha-D-Glucose 6-phosphate <=> beta-D-Glucose 6-phosphate (R02739, EC 5.1.3.15, 5.3.1.9). Catalysed by glucose-6-phosphate 1-epimerase: IVG45_15890; glucose-6-phosphate isomerase: pgi.

Valine/isoleucine biosynthesis, pyruvate => valine / 2-oxobutanoate => isoleucine (module M00019, complete in this genome)
(1) Pyruvate <=> (S)-2-Acetolactate. (S)-2-Acetolactate + CO2 <=> 2 Pyruvate (R00226, EC 2.2.1.6). Catalysed by acetolactate synthase I/II/III large subunit: IVG45_11395; acetolactate synthase I/III small subunit: ilvN (IVG45_11400).
(2) (S)-2-Acetolactate <=> 3-Hydroxy-3-methyl-2-oxobutanoic acid (R05071, EC 1.1.1.86). Catalysed by ketol-acid reductoisomerase: ilvC (IVG45_11405).
(3) 3-Hydroxy-3-methyl-2-oxobutanoic acid => (R)-2,3-Dihydroxy-3-methylbutanoate. (R)-2,3-Dihydroxy-3-methylbutanoate + NADP+ <=> 3-Hydroxy-3-methyl-2-oxobutanoic acid + NADPH + H+ (R04440, EC 1.1.1.86). Catalysed by ketol-acid reductoisomerase: ilvC.
  Alternative to steps 2-3: (S)-2-Acetolactate => (R)-2,3-Dihydroxy-3-methylbutanoate. (R)-2,3-Dihydroxy-3-methylbutanoate + NADP+ <=> (S)-2-Acetolactate + NADPH + H+ (R04439, EC 1.1.1.86). Catalysed by ketol-acid reductoisomerase: ilvC.
(4) (R)-2,3-Dihydroxy-3-methylbutanoate <=> 3-Methyl-2-oxobutanoic acid. (R)-2,3-Dihydroxy-3-methylbutanoate <=> 3-Methyl-2-oxobutanoic acid + H2O (R04441, EC 4.2.1.9). Catalysed by dihydroxy-acid dehydratase: ilvD (IVG45_20795).
(5) 3-Methyl-2-oxobutanoic acid <=> L-Valine. L-Valine + 2-Oxoglutarate <=> 3-Methyl-2-oxobutanoic acid + L-Glutamate (R01214, EC 2.6.1.42). Catalysed by branched-chain amino acid aminotransferase: IVG45_04335, ilvE (IVG45_05795).
(6) New starting compound: 2-Oxobutanoate <=> (S)-2-Aceto-2-hydroxybutanoate. Pyruvate + 2-Oxobutanoate <=> (S)-2-Aceto-2-hydroxybutanoate + CO2 (R08648, EC 2.2.1.6). Catalysed by acetolactate synthase I/II/III large subunit: IVG45_11395; acetolactate synthase I/III small subunit: ilvN.
(7) (S)-2-Aceto-2-hydroxybutanoate <=> (R)-3-Hydroxy-3-methyl-2-oxopentanoate (R05069, EC 1.1.1.86). Catalysed by ketol-acid reductoisomerase: ilvC.
(8) (R)-3-Hydroxy-3-methyl-2-oxopentanoate => (R)-2,3-Dihydroxy-3-methylpentanoate. (R)-2,3-Dihydroxy-3-methylpentanoate + NADP+ <=> (R)-3-Hydroxy-3-methyl-2-oxopentanoate + NADPH + H+ (R05068, EC 1.1.1.86). Catalysed by ketol-acid reductoisomerase: ilvC.
(9) (R)-2,3-Dihydroxy-3-methylpentanoate <=> (S)-3-Methyl-2-oxopentanoic acid. (R)-2,3-Dihydroxy-3-methylpentanoate <=> (S)-3-Methyl-2-oxopentanoic acid + H2O (R05070, EC 4.2.1.9). Catalysed by dihydroxy-acid dehydratase: ilvD.
(10) (S)-3-Methyl-2-oxopentanoic acid <=> L-Isoleucine. L-Isoleucine + 2-Oxoglutarate <=> (S)-3-Methyl-2-oxopentanoic acid + L-Glutamate (R02199, EC 2.6.1.42). Catalysed by branched-chain amino acid aminotransferase: IVG45_04335, ilvE.

De novo purine biosynthesis, PRPP + glutamine => IMP (module M00048, complete in this genome)
(1) 5-Phospho-alpha-D-ribose 1-diphosphate + L-Glutamine <=> 5-Phosphoribosylamine. 5-Phosphoribosylamine + Diphosphate + L-Glutamate <=> L-Glutamine + 5-Phospho-alpha-D-ribose 1-diphosphate + H2O (R01072, EC 2.4.2.14). Catalysed by amidophosphoribosyltransferase: purF (IVG45_02475).
(2) 5-Phosphoribosylamine <=> 5'-Phosphoribosylglycinamide. ATP + 5-Phosphoribosylamine + Glycine <=> ADP + Orthophosphate + 5'-Phosphoribosylglycinamide (R04144, EC 6.3.4.13). Catalysed by phosphoribosylamine---glycine ligase: purD (IVG45_09910).
(3) 5'-Phosphoribosylglycinamide <=> 5'-Phosphoribosyl-N-formylglycinamide. Formate + ATP + 5'-Phosphoribosylglycinamide <=> ADP + Orthophosphate + 5'-Phosphoribosyl-N-formylglycinamide (R06974, EC 6.3.1.21). Catalysed by phosphoribosylglycinamide formyltransferase 2: purT (IVG45_12625).
(4) 5'-Phosphoribosyl-N-formylglycinamide <=> 2-(Formamido)-N1-(5'-phosphoribosyl)acetamidine. ATP + 5'-Phosphoribosyl-N-formylglycinamide + L-Glutamine + H2O <=> ADP + Orthophosphate + 2-(Formamido)-N1-(5'-phosphoribosyl)acetamidine + L-Glutamate (R04463, EC 6.3.5.3). Catalysed by phosphoribosylformylglycinamidine synthase: purL (IVG45_04750).
(5) 2-(Formamido)-N1-(5'-phosphoribosyl)acetamidine <=> Aminoimidazole ribotide. ATP + 2-(Formamido)-N1-(5'-phosphoribosyl)acetamidine <=> ADP + Orthophosphate + Aminoimidazole ribotide (R04208, EC 6.3.3.1). Catalysed by phosphoribosylformylglycinamidine cyclo-ligase: purM (IVG45_01455).
(6) Aminoimidazole ribotide <=> 5-Carboxyamino-1-(5-phospho-D-ribosyl)imidazole. ATP + Aminoimidazole ribotide + HCO3- <=> ADP + Orthophosphate + 5-Carboxyamino-1-(5-phospho-D-ribosyl)imidazole (R07404, EC 6.3.4.18). Catalysed by 5-(carboxyamino)imidazole ribonucleotide synthase: IVG45_05320.
(7) 5-Carboxyamino-1-(5-phospho-D-ribosyl)imidazole <=> 1-(5-Phospho-D-ribosyl)-5-amino-4-imidazolecarboxylate (R07405, EC 5.4.99.18). Catalysed by 5-(carboxyamino)imidazole ribonucleotide mutase: purE (IVG45_05325).
(8) 1-(5-Phospho-D-ribosyl)-5-amino-4-imidazolecarboxylate <=> 1-(5'-Phosphoribosyl)-5-amino-4-(N-succinocarboxamide)-imidazole. ATP + 1-(5-Phospho-D-ribosyl)-5-amino-4-imidazolecarboxylate + L-Aspartate <=> ADP + Orthophosphate + 1-(5'-Phosphoribosyl)-5-amino-4-(N-succinocarboxamide)-imidazole (R04591, EC 6.3.2.6). Catalysed by phosphoribosylaminoimidazole-succinocarboxamide synthase: IVG45_17895.
(9) 1-(5'-Phosphoribosyl)-5-amino-4-(N-succinocarboxamide)-imidazole <=> 1-(5'-Phosphoribosyl)-5-amino-4-imidazolecarboxamide. 1-(5'-Phosphoribosyl)-5-amino-4-(N-succinocarboxamide)-imidazole <=> Fumarate + 1-(5'-Phosphoribosyl)-5-amino-4-imidazolecarboxamide (R04559, EC 4.3.2.2). Catalysed by adenylosuccinate lyase: purB (IVG45_09380).
(10) 1-(5'-Phosphoribosyl)-5-amino-4-imidazolecarboxamide <=> 1-(5'-Phosphoribosyl)-5-formamido-4-imidazolecarboxamide. 10-Formyltetrahydrofolate + 1-(5'-Phosphoribosyl)-5-amino-4-imidazolecarboxamide <=> Tetrahydrofolate + 1-(5'-Phosphoribosyl)-5-formamido-4-imidazolecarboxamide (R04560, EC 2.1.2.3). Catalysed by phosphoribosylaminoimidazolecarboxamide formyltransferase / IMP cyclohydrolase: purH (IVG45_01465).
(11) 1-(5'-Phosphoribosyl)-5-formamido-4-imidazolecarboxamide <=> IMP. IMP + H2O <=> 1-(5'-Phosphoribosyl)-5-formamido-4-imidazolecarboxamide (R01127, EC 3.5.4.10). Catalysed by phosphoribosylaminoimidazolecarboxamide formyltransferase / IMP cyclohydrolase: purH.

Histidine biosynthesis, PRPP => histidine (module M00026, complete in this genome)
(1) 5-Phospho-alpha-D-ribose 1-diphosphate <=> 1-(5-Phospho-D-ribosyl)-ATP. 1-(5-Phospho-D-ribosyl)-ATP + Diphosphate <=> ATP + 5-Phospho-alpha-D-ribose 1-diphosphate (R01071, EC 2.4.2.17). Catalysed by ATP phosphoribosyltransferase: IVG45_17795; ATP phosphoribosyltransferase regulatory subunit: IVG45_09755.
(2) 1-(5-Phospho-D-ribosyl)-ATP <=> Phosphoribosyl-AMP. 1-(5-Phospho-D-ribosyl)-ATP + H2O <=> Phosphoribosyl-AMP + Diphosphate (R04035, EC 3.6.1.31). Catalysed by phosphoribosyl-ATP pyrophosphohydrolase: IVG45_16250.
(3) Phosphoribosyl-AMP <=> 5-(5-Phospho-D-ribosylaminoformimino)-1-(5-phosphoribosyl)-imidazole-4-carboxamide. Phosphoribosyl-AMP + H2O <=> 5-(5-Phospho-D-ribosylaminoformimino)-1-(5-phosphoribosyl)-imidazole-4-carboxamide (R04037, EC 3.5.4.19). Catalysed by phosphoribosyl-AMP cyclohydrolase: hisI (IVG45_18230).
(4) 5-(5-Phospho-D-ribosylaminoformimino)-1-(5-phosphoribosyl)-imidazole-4-carboxamide <=> N-(5'-Phospho-D-1'-ribulosylformimino)-5-amino-1-(5''-phospho-D-ribosyl)-4-imidazolecarboxamide (R04640, EC 5.3.1.16). Catalysed by phosphoribosylformimino-5-aminoimidazole carboxamide ribotide isomerase: IVG45_03950, hisA (IVG45_18240).
(5) N-(5'-Phospho-D-1'-ribulosylformimino)-5-amino-1-(5''-phospho-D-ribosyl)-4-imidazolecarboxamide <=> D-erythro-1-(Imidazol-4-yl)glycerol 3-phosphate. N-(5'-Phospho-D-1'-ribulosylformimino)-5-amino-1-(5''-phospho-D-ribosyl)-4-imidazolecarboxamide + L-Glutamine <=> D-erythro-1-(Imidazol-4-yl)glycerol 3-phosphate + 1-(5'-Phosphoribosyl)-5-amino-4-imidazolecarboxamide + L-Glutamate (R04558, EC 4.3.2.10). Catalysed by imidazole glycerol-phosphate synthase subunit HisF: hisF (IVG45_18235); imidazole glycerol-phosphate synthase subunit HisH: hisH (IVG45_18245).
(6) D-erythro-1-(Imidazol-4-yl)glycerol 3-phosphate <=> 3-(Imidazol-4-yl)-2-oxopropyl phosphate. D-erythro-1-(Imidazol-4-yl)glycerol 3-phosphate <=> 3-(Imidazol-4-yl)-2-oxopropyl phosphate + H2O (R03457, EC 4.2.1.19). Catalysed by imidazoleglycerol-phosphate dehydratase: hisB (IVG45_18250).
(7) 3-(Imidazol-4-yl)-2-oxopropyl phosphate <=> L-Histidinol phosphate. L-Histidinol phosphate + 2-Oxoglutarate <=> 3-(Imidazol-4-yl)-2-oxopropyl phosphate + L-Glutamate (R03243, EC 2.6.1.9). Catalysed by histidinol-phosphate aminotransferase: IVG45_06265, IVG45_17765.
(8) L-Histidinol phosphate <=> L-Histidinol. L-Histidinol phosphate + H2O <=> L-Histidinol + Orthophosphate (R03013, EC 3.1.3.15). Catalysed by histidinol-phosphatase: IVG45_10795.
(9) L-Histidinol <=> L-Histidinal. L-Histidinol + NAD+ <=> L-Histidinal + NADH + H+ (R03012, EC 1.1.1.23). Catalysed by histidinol dehydrogenase: hisD (IVG45_17790).
(10) L-Histidinal <=> L-Histidine. L-Histidinal + H2O + NAD+ <=> L-Histidine + NADH + H+ (R01163, EC 1.1.1.23). Catalysed by histidinol dehydrogenase: hisD.

Lysine biosynthesis, succinyl-DAP pathway, aspartate => lysine (module M00016, complete in this genome)
(1) L-Aspartate <=> 4-Phospho-L-aspartate. ATP + L-Aspartate <=> ADP + 4-Phospho-L-aspartate (R00480, EC 2.7.2.4). Catalysed by aspartate kinase: IVG45_17995.
(2) 4-Phospho-L-aspartate <=> L-Aspartate 4-semialdehyde. L-Aspartate 4-semialdehyde + Orthophosphate + NADP+ <=> 4-Phospho-L-aspartate + NADPH + H+ (R02291, EC 1.2.1.11). Catalysed by aspartate-semialdehyde dehydrogenase: IVG45_15095.
(3) L-Aspartate 4-semialdehyde <=> (2S,4S)-4-Hydroxy-2,3,4,5-tetrahydrodipicolinate. L-Aspartate 4-semialdehyde + Pyruvate <=> (2S,4S)-4-Hydroxy-2,3,4,5-tetrahydrodipicolinate + H2O (R10147, EC 4.3.3.7). Catalysed by 4-hydroxy-tetrahydrodipicolinate synthase: IVG45_04740.
(4) (2S,4S)-4-Hydroxy-2,3,4,5-tetrahydrodipicolinate <=> 2,3,4,5-Tetrahydrodipicolinate. 2,3,4,5-Tetrahydrodipicolinate + NAD+ + H2O <=> (2S,4S)-4-Hydroxy-2,3,4,5-tetrahydrodipicolinate + NADH + H+ (R04198, EC 1.17.1.8). Catalysed by 4-hydroxy-tetrahydrodipicolinate reductase: dapB (IVG45_00580). Alternatively: 2,3,4,5-Tetrahydrodipicolinate + NADP+ + H2O <=> (2S,4S)-4-Hydroxy-2,3,4,5-tetrahydrodipicolinate + NADPH + H+ (R04199, EC 1.17.1.8). Catalysed by 4-hydroxy-tetrahydrodipicolinate reductase: dapB.
(5) 2,3,4,5-Tetrahydrodipicolinate <=> N-Succinyl-2-L-amino-6-oxoheptanedioate. Succinyl-CoA + 2,3,4,5-Tetrahydrodipicolinate + H2O <=> CoA + N-Succinyl-2-L-amino-6-oxoheptanedioate (R04365, EC 2.3.1.117). Catalysed by 2,3,4,5-tetrahydropyridine-2,6-dicarboxylate N-succinyltransferase: dapD (IVG45_17670).
(6) N-Succinyl-2-L-amino-6-oxoheptanedioate <=> N-Succinyl-LL-2,6-diaminoheptanedioate. N-Succinyl-LL-2,6-diaminoheptanedioate + 2-Oxoglutarate <=> N-Succinyl-2-L-amino-6-oxoheptanedioate + L-Glutamate (R04475, EC 2.6.1.17). Catalysed by acetylornithine/N-succinyldiaminopimelate aminotransferase: IVG45_02620; N-succinyldiaminopimelate aminotransferase: dapC (IVG45_17675).
(7) N-Succinyl-LL-2,6-diaminoheptanedioate <=> LL-2,6-Diaminoheptanedioate. N-Succinyl-LL-2,6-diaminoheptanedioate + H2O <=> Succinate + LL-2,6-Diaminoheptanedioate (R02734, EC 3.5.1.18). Catalysed by succinyl-diaminopimelate desuccinylase: dapE (IVG45_21890).
(8) LL-2,6-Diaminoheptanedioate <=> meso-2,6-Diaminoheptanedioate (R02735, EC 5.1.1.7). Catalysed by diaminopimelate epimerase: dapF (IVG45_15315).
(9) meso-2,6-Diaminoheptanedioate <=> L-Lysine. meso-2,6-Diaminoheptanedioate <=> L-Lysine + CO2 (R00451, EC 4.1.1.20). Catalysed by diaminopimelate decarboxylase: lysA (IVG45_15320).

Cobalamin biosynthesis, cobyrinate a,c-diamide => cobalamin (module M00122, complete in this genome)
(1) Cob(II)yrinate a,c diamide <=> Adenosyl cobyrinate a,c diamide. 2 ATP + 2 Cob(II)yrinate a,c diamide + [Reduced NADPH---hemoprotein reductase] <=> 2 Triphosphate + 2 Adenosyl cobyrinate a,c diamide + [Oxidized NADPH---hemoprotein reductase] (R12184, EC 2.5.1.17). Catalysed by cob(I)alamin adenosyltransferase: cobO (IVG45_09235).
(2) Adenosyl cobyrinate a,c diamide <=> Adenosyl cobyrinate hexaamide. Adenosyl cobyrinate a,c diamide + 4 L-Glutamine + 4 ATP + 4 H2O <=> Adenosyl cobyrinate hexaamide + 4 L-Glutamate + 4 Orthophosphate + 4 ADP (R05225, EC 6.3.5.10). Catalysed by adenosylcobyric acid synthase: IVG45_16685.
(3) Adenosyl cobyrinate hexaamide <=> Adenosyl cobinamide. ATP + Adenosyl cobyrinate hexaamide + (R)-1-Aminopropan-2-ol <=> ADP + Orthophosphate + Adenosyl cobinamide (R07302, EC 6.3.1.10). Catalysed by cobalamin biosynthesis protein CobC: IVG45_18650; adenosylcobinamide-phosphate synthase: IVG45_18655.
(4) Adenosyl cobinamide <=> Adenosyl cobinamide phosphate. Adenosyl cobinamide + ATP <=> Adenosyl cobinamide phosphate + ADP (R05221, EC 2.7.1.156). Catalysed by adenosylcobinamide kinase / adenosylcobinamide-phosphate guanylyltransferase: cobU (IVG45_16710). Alternatively: Adenosyl cobinamide + GTP <=> Adenosyl cobinamide phosphate + GDP (R06558, EC 2.7.1.156). Catalysed by adenosylcobinamide kinase / adenosylcobinamide-phosphate guanylyltransferase: cobU.
  Alternative to steps 3-4: Adenosyl cobyrinate hexaamide <=> Adenosyl cobinamide phosphate. Adenosyl cobyrinate hexaamide + D-1-Aminopropan-2-ol O-phosphate + ATP <=> Adenosyl cobinamide phosphate + ADP + Orthophosphate (R06529, EC 6.3.1.10). Catalysed by cobalamin biosynthesis protein CobC: IVG45_18650; adenosylcobinamide-phosphate synthase: IVG45_18655.
(5) Adenosyl cobinamide phosphate <=> Adenosine-GDP-cobinamide. Adenosyl cobinamide phosphate + GTP <=> Adenosine-GDP-cobinamide + Diphosphate (R05222, EC 2.7.7.62). Catalysed by adenosylcobinamide kinase / adenosylcobinamide-phosphate guanylyltransferase: cobU.
(6) New starting compound: Dimethylbenzimidazole <=> N1-(5-Phospho-alpha-D-ribosyl)-5,6-dimethylbenzimidazole. Nicotinate D-ribonucleotide + Dimethylbenzimidazole <=> Nicotinate + N1-(5-Phospho-alpha-D-ribosyl)-5,6-dimethylbenzimidazole + H+ (R04148, EC 2.4.2.21). Catalysed by nicotinate-nucleotide--dimethylbenzimidazole phosphoribosyltransferase: cobT (IVG45_16705).
(7) N1-(5-Phospho-alpha-D-ribosyl)-5,6-dimethylbenzimidazole <=> alpha-Ribazole. N1-(5-Phospho-alpha-D-ribosyl)-5,6-dimethylbenzimidazole + H2O <=> alpha-Ribazole + Orthophosphate (R04594, EC 3.1.3.73). Catalysed by alpha-ribazole phosphatase: IVG45_21345.
(8) Adenosine-GDP-cobinamide + alpha-Ribazole <=> Cobamide coenzyme. Cobamide coenzyme + GMP <=> Adenosine-GDP-cobinamide + alpha-Ribazole (R05223, EC 2.7.8.26). Catalysed by adenosylcobinamide-GDP ribazoletransferase: IVG45_16695.

PreQ1 biosynthesis, GTP => 7-Aminomethyl-7-deazaguanine (module M00988, complete in this genome)
(1) GTP <=> Formamidopyrimidine nucleoside triphosphate. Reaction R00428 (folE, IVG45_11270), as in step 1 of module M00126.
(2) Formamidopyrimidine nucleoside triphosphate <=> 2,5-Diaminopyrimidine nucleoside triphosphate. Reaction R05046 (folE, IVG45_11270), as in step 2 of module M00126.
